# De Novo Triacylglycerol Biosynthesis TG(i-20:0/12:0/18:0) (SMP0111015, PW112058)

Organism: Bos taurus
Category: Metabolic
Propagated by homology from PW040777

## Description
A triglyceride (TG, triacylglycerol, TAG, or triacylglyceride) is an ester derived from glycerol and three fatty acids. Triglycerides are the main constituents of body fat in humans and other animals, as well as vegetable fat. They are also present in the blood to enable the bidirectional transference of adipose fat and blood glucose from the liver, and are a major component of human skin oils (Wikipedia). De novo biosynthesis of triglycerides is also known as the phosphatidic acid pathway, and it is mainly associated with the liver and adipose tissue. All membrane-localized enzymes are coloured dark green in the image. First, dihydroxyacetone phosphate (or glycerone phosphate) from glycolysis is used by the cytosolic enzyme glycerol-3-phosphate dehydrogenase [NAD(+)] to synthesize sn-glycerol 3-phosphate. Second, the mitochondrial outer membrane enzyme glycerol-3-phosphate acyltransferase esterifies an acyl-group to the sn-1 position of sn-glycerol 3-phosphate to form 1-acyl-sn-glycerol 3-phosphate (lysophosphatidic acid or LPA). The next three steps are localized to the endoplasmic reticulum membrane. The enzyme 1-acyl-sn-glycerol-3-phosphate acyltransferase converts LPA into phosphatidic acid (1,2-diacyl-sn-glycerol 3-phosphate) by esterifying an acyl-group to the sn-2 position of the glycerol backbone. Next, magnesium-dependent phosphatidate phosphatase catalyzes the conversion of phosphatidic acid into diacylglycerol. Last, the enzyme diacylglycerol O-acyltransferase synthesizes triacylglycerol from diacylglycerol and a fatty acyl-CoA.

## Proteins
Glycerol-3-phosphate dehydrogenase [NAD(+)], cytoplasmic (GPD1, Q5EA88); Dihydroxyacetone phosphate acyltransferase (GNPAT, A4IF87); Lipin 1 (LPIN1, E1BPE8); Diacylglycerol O-acyltransferase 1 (DGAT1, Q8MK44); 1-acyl-sn-glycerol-3-phosphate acyltransferase alpha (AGPAT1, Q95JH2)

## Metabolites
Coenzyme A; DG(i-20:0/12:0/0:0); Dihydroxyacetone phosphate; Glycerol 3-phosphate; Hydrogen Ion; Isoeicosanoyl-CoA; LPA(i-20:0/0:0); Lauroyl-CoA; NAD; NADH; PA(i-20:0/12:0); Phosphate; Stearoyl-CoA; TG(i-20:0/12:0/18:0); Water

## Reactions and transport
1. NADH + Dihydroxyacetone phosphate + Hydrogen Ion => NAD + Glycerol 3-phosphate; catalyst: Glycerol-3-phosphate dehydrogenase [NAD(+)], cytoplasmic (GPD1)
2. Isoeicosanoyl-CoA + Glycerol 3-phosphate => Coenzyme A + LPA(i-20:0/0:0); catalyst: Dihydroxyacetone phosphate acyltransferase (GNPAT)
3. Transport: LPA(i-20:0/0:0) [Mitochondrial Outer Membrane] => LPA(i-20:0/0:0) [Endoplasmic Reticulum Membrane]
4. LPA(i-20:0/0:0) + Lauroyl-CoA => Coenzyme A + PA(i-20:0/12:0); catalyst: 1-acyl-sn-glycerol-3-phosphate acyltransferase alpha (AGPAT1)
5. Water + PA(i-20:0/12:0) => DG(i-20:0/12:0/0:0) + Phosphate; catalyst: Lipin 1 (LPIN1)
6. Stearoyl-CoA + DG(i-20:0/12:0/0:0) => Coenzyme A + TG(i-20:0/12:0/18:0); catalyst: Diacylglycerol O-acyltransferase 1 (DGAT1)

## Linked pathways
Glycolysis via Dihydroxyacetone phosphate

## References
PMID 8944226